AGORA 1.03 Kytococcus sedentarius DSM 20547: Glyoxylate and dicarboxylate metabolism
Organism: Kytococcus sedentarius DSM 20547
3 reactions and 7 genes.

1. Formate Dehydrogenase (FDH), EC 1.2.1.2
   Formate + NAD+ => CO2 + NADH  (cytosol)
   Genes: g.1725.peg.1516 or g.1725.peg.1941 or g.1725.peg.341

2. glu-L[c]:ferredoxin oxidoreductase (transaminating) (GLFRDO)
   Oxidized ferredoxin + 2 L-glutamate(1-) <=> 2-Oxoglutarate + Reduced ferredoxin + L-glutamine  (cytosol)
   Genes: 478801.4.peg.706

3. Glyoxylate Oxidase (GLXO1)
   glyoxylate + H2O + NAD+ => 2 H+ + NADH + oxalate(2-)  (cytosol)
   Genes: g.1725.peg.997 or g.1725.peg.2292 or g.1725.peg.1187

Genes: g.1725.peg.1516, g.1725.peg.1941, g.1725.peg.341, 478801.4.peg.706, g.1725.peg.997, g.1725.peg.2292, g.1725.peg.1187